One subsystem of Lactobacillus acidophilus strain KLDS 1.0901 (Tjmoutinho/Lactobacillus), a genome-scale metabolic model of Lactobacillus acidophilus: 8 reactions and 7 genes.
The model file names no subsystems; reactions are grouped by the subsystem or pathway that their identifiers have in BiGG, VMH, KEGG or MetaCyc, so a group may be only a fragment of its pathway.

1. Nicotinamide amidohydrolase, EC 3.5.1.19, 3.5.1.4
   H2O + Nicotinamide → NH3 + Niacin  (cytosol)
   Genes: 1579__SBML_DOT1SBML_DOT__peg_._595

2. Nicotinate D-ribonucleotide:diphosphate phosphoribosyltransferase, EC 2.4.2.11
   PPi + Nicotinate ribonucleotide ⇌ PRPP + Niacin  (cytosol)
   Genes: 1579__SBML_DOT1SBML_DOT__peg_._1461

3. Nicotinate-nucleotide:pyrophosphate phosphoribosyltransferase (carboxylating), EC 2.4.2.19
   H+ + PRPP + Quinolinate → CO2 + PPi + Nicotinate ribonucleotide  (cytosol)
   Genes: 1579__SBML_DOT1SBML_DOT__peg_._1692

4. ATP:nicotinamide-nucleotide adenylyltransferase, EC 2.7.7.1, 2.7.7.18
   ATP + Nicotinate ribonucleotide ⇌ PPi + Deamido-NAD  (cytosol)
   Genes: 1579__SBML_DOT1SBML_DOT__peg_._489 or 1579__SBML_DOT1SBML_DOT__peg_._489

5. deamido-NAD+:ammonia ligase (AMP-forming), EC 6.3.1.5, 6.3.5.1
   ATP + NH3 + Deamido-NAD → NAD + PPi + AMP + 2 H+  (cytosol)
   Genes: 1579__SBML_DOT1SBML_DOT__peg_._1460

6. ATP:N-ribosylnicotinamide 5'-phosphotransferase, EC 2.7.1.22
   ATP + N-Ribosylnicotinamide ⇌ ADP + H+ + Nicotinamide ribonucleotide  (cytosol)
   Genes: 1579__SBML_DOT1SBML_DOT__peg_._759

7. ATP:nicotinamide-nucleotide adenylyltransferase, EC 2.7.7.1, 2.7.7.18
   ATP + Nicotinamide ribonucleotide ⇌ NAD + PPi  (cytosol)
   Genes: 1579__SBML_DOT1SBML_DOT__peg_._489

8. ATP:NAD+ 2'-phosphotransferase, EC 2.7.1.23
   ATP + NAD ⇌ NADP + ADP + H+  (cytosol)
   Genes: 1579__SBML_DOT1SBML_DOT__peg_._1336

Genes: 1579__SBML_DOT1SBML_DOT__peg_._1692, 1579__SBML_DOT1SBML_DOT__peg_._595, 1579__SBML_DOT1SBML_DOT__peg_._489, 1579__SBML_DOT1SBML_DOT__peg_._1461, 1579__SBML_DOT1SBML_DOT__peg_._759, 1579__SBML_DOT1SBML_DOT__peg_._1336, 1579__SBML_DOT1SBML_DOT__peg_._1460

Subsystem: Nicotinate and nicotinamide metabolism